UDP-alpha-D-glucose biosynthesis I in an organism or community that the file does not name
Subsystem of TRUNC_100 (petemeng/metagenomics-best-practices), a genome-scale metabolic model of an organism or community that the file does not name. It holds 7 reactions and 2 genes.

1. UTP:alpha-D-glucose-1-phosphate uridylyltransferase (rxn00213_c0), EC 2.7.7.64, 2.7.7.9
   UTP + Glucose-1-phosphate ⇌ PPi + UDP-glucose  (cytosol)
   Genes: TRUNC_100__k141_50134_142

2. alpha-D-Glucose 1-phosphate 1,6-phosphomutase (rxn00704_c0), EC 5.4.2.2
   Glucose-1-phosphate ⇌ D-glucose-6-phosphate  (cytosol)
   Genes: TRUNC_100__k141_29874_32

3. D-Ribose 1,5-phosphomutase (rxn00778_c0), EC 5.4.2.2
   Ribose 1-phosphate ⇌ ribose-5-phosphate  (cytosol)
   Genes: TRUNC_100__k141_29874_32

4. alpha-D-Hexose 1-phosphate 1,6-phosphomutase (rxn02379_c0), EC 5.4.2.2
   alpha-D-Hexose 1-phosphate ⇌ alpha-D-Hexose 6-phosphate  (cytosol)
   Genes: TRUNC_100__k141_29874_32

5. UTP:beta-L-arabinose-1-phosphate uridylyltransferase (rxn06306_c0), EC 2.7.7.64, 2.7.7.9
   UTP + beta-L-Arabinose 1-phosphate ⇌ PPi + UDP-L-arabinose  (cytosol)
   Genes: TRUNC_100__k141_50134_142

6. alpha-D-glucose 1,6-phosphomutase (rxn12204_c0), EC 5.4.2.2
   Glucose-1-phosphate ⇌ beta-D-Glucose 6-phosphate  (cytosol)
   Genes: TRUNC_100__k141_29874_32

7. D-Ribose 1,5-phosphomutase (rxn15115_c0), EC 5.4.2.2
   Ribose 1-phosphate ⇌ alpha-D-Ribose 5-phosphate  (cytosol)
   Genes: TRUNC_100__k141_29874_32

Genes: TRUNC_100__k141_50134_142, TRUNC_100__k141_29874_32